Reactions with no subsystem in an organism or community that the file does not name
Subsystem of iJL208 with inactive CHTNDAe (jclachance/iJL208), a genome-scale metabolic model of an organism or community that the file does not name. It holds 11 reactions and 4 genes.

1. Mannose-1-phosphate guanylyltransferase (GDP), EC 2.7.7.22
   GTP + H+ + D-Mannose 1-phosphate -> GDP-D-mannose + Phosphate  (cytosol)
   Genes: Mfl278

2. Biomass objective function
   0.501149 L-Alanyl-tRNA(Ala) + 0.10969 L-Arginyl-tRNA(Arg) + 0.237151 L-Asparaginyl-tRNA(Asn) + 0.215942 L-Aspartyl-tRNA(Asp) + 0.264309 ATP + 0.100758 CTP + 0.0225456 L-Cysteinyl-tRNA(Cys) + 0.0181164 dATP + 0.00726675 dCTP + 0.00638056 dGTP + 0.018655 dTTP + 0.286069 L-Glutamyl-tRNA(Glu) + 0.524201 Glycyl-tRNA(Gly) + 0.116568 GTP + 0.0462917 L-Histidyl-tRNA(His) + 0.349182 L-Isoleucyl-tRNA(Ile) + 0.33252 L-Leucyl-tRNA(Leu) + 0.373455 L-Lysine-tRNA (Lys) + 0.0884883 L-Methionyl-tRNA (Met) + 0.11983 L-Phenylalanyl-tRNA(Phe) + 0.137718 L-Prolyl-tRNA(Pro) + 0.303266 L-Seryl-tRNA(Ser) + 0.266496 L-Threonyl-tRNA(Thr) + 0.0167442 L-Tryptophanyl-tRNA(Trp) + 0.0821225 L-Tyrosyl-tRNA(Tyr) + 0.211314 UTP + 0.331687 L-Valyl-tRNA(Val) -> 0.692949 Diphosphate + 0.501149 tRNA(Ala) + 0.10969 tRNA(Arg) + 0.237151 tRNA(Asn) + 0.215942 tRNA(Asp) + 0.0225456 tRNA(Cys) + 0.286069 tRNA (Glu) + 0.524201 tRNA(Gly) + 0.0462917 tRNA(His) + 0.349182 tRNA(Ile) + 0.33252 tRNA(Leu) + 0.373455 tRNA(Lys) + 0.0884883 tRNA(Met) + 0.11983 tRNA(Phe) + 0.137718 tRNA(Pro) + 0.303266 tRNA(Ser) + 0.266496 tRNA(Thr) + 0.0167442 tRNA(Trp) + 0.0821225 tRNA(Tyr) + 0.331687 tRNA(Val)  (cytosol) Closed in the default model.

3. Biomass objective function
   0.501149 L-Alanyl-tRNA(Ala) + 0.10969 L-Arginyl-tRNA(Arg) + 0.237151 L-Asparaginyl-tRNA(Asn) + 0.215942 L-Aspartyl-tRNA(Asp) + 5.26431 ATP + 0.022683 Calcium + 0.0256421 Chloride + 0.0154258 Co2+ + 0.100758 CTP + 0.0225456 L-Cysteinyl-tRNA(Cys) + 0.0181164 dATP + 0.00726675 dCTP + 0.00638056 dGTP + 0.018655 dTTP + 0.286069 L-Glutamyl-tRNA(Glu) + 0.524201 Glycyl-tRNA(Gly) + 0.116568 GTP + 5 H2O + 0.0462917 L-Histidyl-tRNA(His) + 0.349182 L-Isoleucyl-tRNA(Ile) + 0.0232514 potassium + 0.33252 L-Leucyl-tRNA(Leu) + 0.373455 L-Lysine-tRNA (Lys) + 0.0884883 L-Methionyl-tRNA (Met) + 0.0374035 magnesium + 0.0165476 Mn2+ + 0.00568403 Molybdate + 0.0395433 Sodium + 0.01 Nicotinamide adenine dinucleotide + 0.01 Nicotinamide adenine dinucleotide - reduced + 0.01 Nicotinamide adenine dinucleotide phosphate + 0.01 Nicotinamide adenine dinucleotide phosphate - reduced + 0.0503974 Ammonium + 0.0154888 Nickel + 0.11983 L-Phenylalanyl-tRNA(Phe) + 0.137718 L-Prolyl-tRNA(Pro) + 0.303266 L-Seryl-tRNA(Ser) + 0.266496 L-Threonyl-tRNA(Thr) + 0.0167442 L-Tryptophanyl-tRNA(Trp) + 0.0821225 L-Tyrosyl-tRNA(Tyr) + 0.211314 UTP + 0.331687 L-Valyl-tRNA(Val) + 0.0138986 Zinc -> 5 ADP + 5 H+ + 5 Phosphate + 0.0504187 Diphosphate + 0.501149 tRNA(Ala) + 0.10969 tRNA(Arg) + 0.237151 tRNA(Asn) + 0.215942 tRNA(Asp) + 0.0225456 tRNA(Cys) + 0.286069 tRNA (Glu) + 0.524201 tRNA(Gly) + 0.0462917 tRNA(His) + 0.349182 tRNA(Ile) + 0.33252 tRNA(Leu) + 0.373455 tRNA(Lys) + 0.0884883 tRNA(Met) + 0.11983 tRNA(Phe) + 0.137718 tRNA(Pro) + 0.303266 tRNA(Ser) + 0.266496 tRNA(Thr) + 0.0167442 tRNA(Trp) + 0.0821225 tRNA(Tyr) + 0.331687 tRNA(Val)  (cytosol)

4. Phosphogluconate dehydrogenase, EC 1.1.1.351, 1.1.1.44
   6-Phospho-D-gluconate + Nicotinamide adenine dinucleotide phosphate <-> CO2 + Nicotinamide adenine dinucleotide phosphate - reduced + D-Ribulose 5-phosphate  (cytosol)

5. Transaldolase, EC 2.2.1.2
   Glyceraldehyde 3-phosphate + Sedoheptulose 7-phosphate <-> D-Erythrose 4-phosphate + D-Fructose 6-phosphate  (cytosol)

6. Mannose-6-phosphate isomerase, EC 5.3.1.8
   D-Mannose 6-phosphate <-> D-Fructose 6-phosphate  (cytosol)
   Genes: pgi

7. NADH oxidase H2O forming
   2 H+ + 2 Nicotinamide adenine dinucleotide - reduced + O2 <-> 2 H2O + 2 Nicotinamide adenine dinucleotide  (cytosol)
   Genes: nox

8. Biomass objective function
   0.00856101 Capsular polysaccharide Mesoplasma florum [extracellular space] + 0.00641475 Adenosine [cytosol] + 0.501149 L-Alanyl-tRNA(Ala) [cytosol] + 0.00429167 S-Adenosyl-L-methionine [cytosol] + 0.10969 L-Arginyl-tRNA(Arg) [cytosol] + 0.237151 L-Asparaginyl-tRNA(Asn) [cytosol] + 0.215942 L-Aspartyl-tRNA(Asp) [cytosol] + 17.4205 ATP [cytosol] + 0.022683 Calcium [cytosol] + 0.0256421 Chloride [cytosol] + 0.0154258 Co2+ [cytosol] + 0.100758 CTP [cytosol] + 0.0225456 L-Cysteinyl-tRNA(Cys) [cytosol] + 0.00704839 Cytidine [cytosol] + 0.0181164 dATP [cytosol] + 0.00726675 dCTP [cytosol] + 0.00638056 dGTP [cytosol] + 0.018655 dTTP [cytosol] + 0.286069 L-Glutamyl-tRNA(Glu) [cytosol] + 0.524201 Glycyl-tRNA(Gly) [cytosol] + 0.116568 GTP [cytosol] + 17.4205 H2O [cytosol] + 0.0462917 L-Histidyl-tRNA(His) [cytosol] + 0.349182 L-Isoleucyl-tRNA(Ile) [cytosol] + 0.0232514 potassium [cytosol] + 0.33252 L-Leucyl-tRNA(Leu) [cytosol] + 0.373455 L-Lysine-tRNA (Lys) [cytosol] + 0.0884883 L-Methionyl-tRNA (Met) [cytosol] + 0.0374035 magnesium [cytosol] + 0.00376415 5,10-Methylenetetrahydrofolate [cytosol] + 0.0165476 Mn2+ [cytosol] + 0.00568403 Molybdate [cytosol] + 0.0395433 Sodium [cytosol] + 0.01 Nicotinamide adenine dinucleotide [cytosol] + 0.01 Nicotinamide adenine dinucleotide - reduced [cytosol] + 0.01 Nicotinamide adenine dinucleotide phosphate [cytosol] + 0.01 Nicotinamide adenine dinucleotide phosphate - reduced [cytosol] + 0.0503974 Ammonium [cytosol] + 0.0154888 Nickel [cytosol] + 0.115802 Phosphatidylcholine [cytosol] + 0.106888 Phosphatidylglycerophosphate [cytosol] + 0.11983 L-Phenylalanyl-tRNA(Phe) [cytosol] + 0.137718 L-Prolyl-tRNA(Pro) [cytosol] + 0.0190123 Putrescine [cytosol] + 0.0534628 Sulfur [cytosol] + 0.303266 L-Seryl-tRNA(Ser) [cytosol] + 0.0115619 Spermidine [cytosol] + 0.266496 L-Threonyl-tRNA(Thr) [cytosol] + 0.0167442 L-Tryptophanyl-tRNA(Trp) [cytosol] + 0.0821225 L-Tyrosyl-tRNA(Tyr) [cytosol] + 0.211314 UTP [cytosol] + 0.331687 L-Valyl-tRNA(Val) [cytosol] + 0.0138986 Zinc [cytosol] -> 17.4205 ADP [cytosol] + 17.4205 H+ [cytosol] + 17.4205 Phosphate [cytosol] + 0.0504187 Diphosphate [cytosol] + 0.501149 tRNA(Ala) [cytosol] + 0.10969 tRNA(Arg) [cytosol] + 0.237151 tRNA(Asn) [cytosol] + 0.215942 tRNA(Asp) [cytosol] + 0.0225456 tRNA(Cys) [cytosol] + 0.286069 tRNA (Glu) [cytosol] + 0.524201 tRNA(Gly) [cytosol] + 0.0462917 tRNA(His) [cytosol] + 0.349182 tRNA(Ile) [cytosol] + 0.33252 tRNA(Leu) [cytosol] + 0.373455 tRNA(Lys) [cytosol] + 0.0884883 tRNA(Met) [cytosol] + 0.11983 tRNA(Phe) [cytosol] + 0.137718 tRNA(Pro) [cytosol] + 0.303266 tRNA(Ser) [cytosol] + 0.266496 tRNA(Thr) [cytosol] + 0.0167442 tRNA(Trp) [cytosol] + 0.0821225 tRNA(Tyr) [cytosol] + 0.331687 tRNA(Val) [cytosol]

9. Maltose transport via PEP:Pyr PTS
   Maltose [extracellular space] + Phosphoenolpyruvate [cytosol] -> Maltose 6'-phosphate [cytosol] + Pyruvate [cytosol]

10. Maltose 6 phosphate glucosidase, EC 3.2.1.122
   H2O + Maltose 6'-phosphate -> D-Glucose 6-phosphate + D-Glucose  (cytosol)
   Genes: Mfl499

11. Glucose 6-phosphate dehydrogenase, EC 1.1.1.363, 1.1.1.49
   D-Glucose 6-phosphate + Nicotinamide adenine dinucleotide phosphate <-> 6-phospho-D-glucono-1,5-lactone + H+ + Nicotinamide adenine dinucleotide phosphate - reduced  (cytosol)